One subsystem of D. longicatena H1 (complicatedZ/CGP), a genome-scale metabolic model of an organism or community that the file does not name: 13 reactions and 15 genes.
The model file names no subsystems; reactions are grouped by the subsystem or pathway that their identifiers have in BiGG, VMH, KEGG or MetaCyc, so a group may be only a fragment of its pathway.

1. N2-Acetyl-L-ornithine:2-oxoglutarate aminotransferase, EC 2.6.1.11
   2-Oxoglutarate + N-Acetylornithine ⇌ L-Glutamate + 2-Acetamido-5-oxopentanoate  (cytosol)
   Genes: AJKBPMOI_00735

2. Acetyl-CoA:L-glutamate N-acetyltransferase, EC 2.3.1.1
   Acetyl-CoA + L-Glutamate → CoA + H+ + N-Acetyl-L-glutamate  (cytosol)
   Genes: AJKBPMOI_00733 or AJKBPMOI_01427

3. N2-Acetyl-L-ornithine:L-glutamate N-acetyltransferase, EC 2.3.1.35
   L-Glutamate + N-Acetylornithine ⇌ Ornithine + N-Acetyl-L-glutamate  (cytosol)
   Genes: AJKBPMOI_00733

4. Carbamoyl-phosphate:L-ornithine carbamoyltransferase, EC 2.1.3.3
   Ornithine + Carbamoylphosphate → Phosphate + H+ + Citrulline  (cytosol)
   Genes: AJKBPMOI_02756

5. ATP:N-acetyl-L-glutamate 5-phosphotransferase, EC 2.7.2.8
   ATP + N-Acetyl-L-glutamate ⇌ ADP + n-acetylglutamyl-phosphate  (cytosol)
   Genes: AJKBPMOI_00734

6. N-acetyl-L-glutamate-5-semialdehyde:NADP+ 5-oxidoreductase (phosphrylating), EC 1.2.1.38
   NADPH + H+ + n-acetylglutamyl-phosphate → NADP + Phosphate + 2-Acetamido-5-oxopentanoate  (cytosol)
   Genes: AJKBPMOI_00731

7. L-Proline:NADP+ 5-oxidoreductase, EC 1.5.1.2
   NADP + L-Proline ⇌ NADPH + 2 H+ + 1-Pyrroline-5-carboxylate  (cytosol)
   Genes: AJKBPMOI_01898 or AJKBPMOI_02658

8. L-Proline:NAD+ 5-oxidoreductase, EC 1.5.1.2
   NAD + L-Proline ⇌ NADH + 2 H+ + 1-Pyrroline-5-carboxylate  (cytosol)
   Genes: AJKBPMOI_01898 or AJKBPMOI_02658

9. 4-Aminobutyraldehyde:NAD+ oxidoreductase, EC 1.2.1.3
   H2O + NADP + 4-Aminobutanal → NADPH + 2 H+ + GABA  (cytosol)
   Genes: AJKBPMOI_02193

10. 4-aminobutanal:NAD+ 1-oxidoreductase, EC 1.2.1.-, 1.2.1.19, 1.2.1.3
   H2O + NAD + 4-Aminobutanal → NADH + 2 H+ + GABA  (cytosol)
   Genes: AJKBPMOI_02193

11. 5-Aminopentanoate:lipoate oxidoreductase (cyclizing), EC 1.21.4.1, 1.4.1.12
   5-Aminopentanoate + Lipoate ⇌ D-Proline + Dihydrolipoate  (cytosol)
   Genes: AJKBPMOI_02227 or AJKBPMOI_02279 or AJKBPMOI_02229 or AJKBPMOI_02228 or AJKBPMOI_02225 or AJKBPMOI_02279 or AJKBPMOI_02229 or AJKBPMOI_02228 or AJKBPMOI_02225

12. proline racemase, EC 5.1.1.4
   L-Proline ⇌ D-Proline  (cytosol)
   Genes: AJKBPMOI_02222

13. L-glutamate 5-semialdehyde dehydratase (spontaneous)
   L-Glutamate5-semialdehyde → H2O + H+ + 1-Pyrroline-5-carboxylate  (cytosol)

Subsystem: Arginine and proline metabolism